Pathway: Metabolic pathways - Salmonella enterica subsp. enterica serovar Tennessee (part 8 of 10)
KEGG pathway senc01100
Organism: Salmonella enterica subsp. enterica serovar Tennessee (Prokaryotes > Bacteria > Enterobacteria > Salmonella)
The steps and any description are KEGG's general ones. This genome's genes are matched to them by orthology.

[Further reactions]
Dimethyl sulfide <=> Dimethyl sulfoxide. Dimethyl sulfide + Menaquinone + H2O <=> Dimethyl sulfoxide + Menaquinol (R09501, EC 1.8.5.3). Catalysed by anaerobic dimethyl sulfoxide reductase subunit A: SEET0819_05345, SEET0819_11735; anaerobic dimethyl sulfoxide reductase subunit B: SEET0819_05350, SEET0819_11740, SEET0819_14150; anaerobic dimethyl sulfoxide reductase subunit C: SEET0819_05355, SEET0819_11745.
L-Methionine <=> L-Methionine S-oxide. L-Methionine + Thioredoxin disulfide + H2O <=> L-Methionine S-oxide + Thioredoxin (R02025, EC 1.8.4.14). Catalysed by L-methionine (R)-S-oxide reductase: SEET0819_15980.
Cob(I)yrinate a,c diamide <=> Adenosyl cobyrinate a,c diamide. Cob(I)yrinate a,c diamide + ATP <=> Adenosyl cobyrinate a,c diamide + Triphosphate (R05220, EC 2.5.1.17). Catalysed by cob(I)alamin adenosyltransferase: SEET0819_15335.
1-(5'-Phosphoribosyl)-5-amino-4-imidazolecarboxamide <=> 5-Amino-4-imidazolecarboxyamide. 1-(5'-Phosphoribosyl)-5-amino-4-imidazolecarboxamide + Diphosphate <=> 5-Amino-4-imidazolecarboxyamide + 5-Phospho-alpha-D-ribose 1-diphosphate (R04378, EC 2.4.2.7). Catalysed by adenine phosphoribosyltransferase: SEET0819_09370.
IMP <=> Inosine. ATP + Inosine <=> ADP + IMP (R01131, EC 2.7.1.73). Catalysed by inosine kinase: SEET0819_09410.
Hypoxanthine <=> Deoxyinosine. Deoxyinosine + Orthophosphate <=> Hypoxanthine + 2-Deoxy-D-ribose 1-phosphate (R02748, EC 2.4.2.1). Catalysed by purine-nucleoside phosphorylase: SEET0819_19560; purine-nucleoside phosphorylase: deoD.
IMP <=> Hypoxanthine. IMP + Diphosphate <=> Hypoxanthine + 5-Phospho-alpha-D-ribose 1-diphosphate (R01132, EC 2.4.2.8). Catalysed by hypoxanthine phosphoribosyltransferase: SEET0819_07745.
IMP <=> GMP. IMP + Ammonia + NADP+ <=> GMP + NADPH + H+ (R01134, EC 1.7.1.7). Catalysed by GMP reductase: SEET0819_07590.
Dimethylallyl diphosphate <=> tRNA containing 6-isopentenyladenosine. Dimethylallyl diphosphate + tRNA adenine <=> Diphosphate + tRNA containing 6-isopentenyladenosine (R01122, EC 2.5.1.75). Catalysed by tRNA dimethylallyltransferase: miaA (SEET0819_05675).
3-Methyl-2-oxobutanoic acid <=> L-Valine. L-Valine + Pyruvate <=> 3-Methyl-2-oxobutanoic acid + L-Alanine (R01215, EC 2.6.1.66). Catalysed by valine--pyruvate aminotransferase: avtA (SEET0819_02085); alanine-synthesizing transaminase: SEET0819_18745.
2-Oxobutanoate <=> Propanoyl-CoA. 2-Oxobutanoate + CoA <=> Propanoyl-CoA + Formate (R06987, EC 2.3.1.54). Catalysed by formate C-acetyltransferase: SEET0819_11775, SEET0819_23215.
alpha-D-Glucose <=> D-Fructose (R00878, EC 5.3.1.5). Catalysed by xylose isomerase: SEET0819_02060.
D-Fructose <=> D-Fructose 6-phosphate. ATP + D-Fructose <=> ADP + D-Fructose 6-phosphate (R00760, EC 2.7.1.4). Catalysed by fructokinase: SEET0819_08925.
D-Fructose 1-phosphate <=> Glycerone phosphate. D-Fructose 1-phosphate <=> Glycerone phosphate + D-Glyceraldehyde (R02568, EC 4.1.2.13). Catalysed by fructose-bisphosphate aldolase, class II: SEET0819_22320; fructose-bisphosphate aldolase, class I: SEET0819_17875.
D-Fructose 1-phosphate <=> D-Fructose 1,6-bisphosphate. ATP + D-Fructose 1-phosphate <=> ADP + D-Fructose 1,6-bisphosphate (R13203, EC 2.7.1.56). Catalysed by 1-phosphofructokinase: fruK (SEET0819_18200).
D-Mannose <=> D-Mannose 6-phosphate. Protein N(pi)-phospho-L-histidine + D-Mannose <=> Protein histidine + D-Mannose 6-phosphate (R02630, EC 2.7.1.191). Catalysed by mannose PTS system EIIA component: SEET0819_09850; mannose PTS system EIIAB component: SEET0819_15895; mannose PTS system EIIC component: SEET0819_15900; mannose PTS system EIID component: SEET0819_15905.
D-Fructose <=> D-Fructose 1-phosphate. Protein N(pi)-phospho-L-histidine + D-Fructose <=> Protein histidine + D-Fructose 1-phosphate (R03232, EC 2.7.1.202). Catalysed by fructose PTS system EIIBC or EIIC component: SEET0819_03140, SEET0819_18195.
alpha-D-Glucose <=> beta-D-Glucose (R01602, EC 5.1.3.3). Catalysed by aldose 1-epimerase: galM.
beta-D-Glucose <=> beta-D-Glucose 6-phosphate. ATP + beta-D-Glucose <=> ADP + beta-D-Glucose 6-phosphate (R01600, EC 2.7.1.2). Catalysed by glucokinase: glk.
alpha-D-Glucose 6-phosphate <=> alpha-D-Glucose. Protein N(pi)-phospho-L-histidine + D-Glucose <=> Protein histidine + alpha-D-Glucose 6-phosphate (R02738, EC 2.7.1.199). Catalysed by sugar PTS system EIIA component: SEET0819_19620; glucose PTS system EIICB or EIICBA component: SEET0819_12660.
CTP <=> CMP. CTP + H2O <=> CMP + Diphosphate (R00515, EC 3.6.1.65, 3.6.1.9, 3.6.1.-). Catalysed by nucleoside triphosphate diphosphatase: mazG; nucleoside triphosphate pyrophosphatase: SEET0819_00460; (d)CTP diphosphatase: SEET0819_13155.
CMP <=> Cytosine. CMP + H2O <=> Cytosine + D-Ribose 5-phosphate (R00510, EC 3.2.2.10). Catalysed by pyrimidine/purine-5'-nucleotide nucleosidase: SEET0819_21710.
CMP <=> Cytidine. CMP + H2O <=> Cytidine + Orthophosphate (R00511, EC 3.1.3.5, 3.1.3.-). Catalysed by 5'-nucleotidase: SEET0819_10375; 5'/3'-nucleotidase: surE; pyrimidine 5'-nucleotidase: SEET0819_06705; 5'-nucleotidase / UDP-sugar diphosphatase: ushA.
Cytidine <=> Uridine. Cytidine + H2O <=> Uridine + Ammonia (R01878, EC 3.5.4.5). Catalysed by cytidine deaminase: SEET0819_18090.
Uridine <=> Uracil. Uridine + H2O <=> Uracil + D-Ribose (R01080, EC 3.2.2.3, 3.2.2.8). Catalysed by pyrimidine-specific ribonucleoside hydrolase: rihA (SEET0819_10275); non-specific riboncleoside hydrolase: SEET0819_07150.
Uracil <=> Cytosine. Cytosine + H2O <=> Uracil + Ammonia (R00974, EC 3.5.4.1). Catalysed by cytosine/creatinine deaminase: SEET0819_00280.
Cytidine <=> Cytosine. Cytidine + H2O <=> Cytosine + D-Ribose (R02137, EC 3.2.2.8). Catalysed by pyrimidine-specific ribonucleoside hydrolase: rihA; non-specific riboncleoside hydrolase: SEET0819_07150.
Cytidine <=> Cytosine. Cytidine + Orthophosphate <=> Cytosine + alpha-D-Ribose 1-phosphate (R02296, EC 2.4.2.2). Catalysed by purine/pyrimidine-nucleoside phosphorylase: SEET0819_08915.
CMP <=> Cytidine. ATP + Cytidine <=> ADP + CMP (R00513, EC 2.7.1.48). Catalysed by uridine kinase: SEET0819_17705.
CMP <=> Cytidine. UTP + Cytidine <=> UDP + CMP (R00516). Catalysed by uridine kinase: SEET0819_17705.
CMP <=> Cytidine. GTP + Cytidine <=> GDP + CMP (R00517, EC 2.7.1.48). Catalysed by uridine kinase: SEET0819_17705.
CMP <=> Cytidine. dATP + Cytidine <=> dADP + CMP (R01548). Catalysed by uridine kinase: SEET0819_17705.
CMP <=> Cytidine. dGTP + Cytidine <=> dGDP + CMP (R02091). Catalysed by uridine kinase: SEET0819_17705.
CMP <=> Cytidine. dCTP + Cytidine <=> dCDP + CMP (R02371). Catalysed by uridine kinase: SEET0819_17705.
CMP <=> Cytidine. dUTP + Cytidine <=> dUDP + CMP (R02372). Catalysed by uridine kinase: SEET0819_17705.
CDP <=> CMP. ATP + CMP <=> ADP + CDP (R00512, EC 2.7.4.25). Catalysed by CMP/dCMP kinase: cmk (SEET0819_11815).
dCTP <=> dCMP. dCTP + H2O <=> dCMP + Diphosphate (R01668, EC 3.6.1.65). Catalysed by (d)CTP diphosphatase: SEET0819_13155.
dCTP <=> dUTP. dCTP + H2O <=> dUTP + Ammonia (R02325, EC 3.5.4.13). Catalysed by dCTP deaminase: SEET0819_17700.
dUDP <=> dUMP. ATP + dUMP <=> ADP + dUDP (R02098, EC 2.7.4.9). Catalysed by dTMP kinase: SEET0819_12645.
dUTP <=> UTP. UTP + Formate <=> dUTP + CO2 + H2O (R11635, EC 1.1.98.6). Catalysed by ribonucleoside-triphosphate reductase (formate): SEET0819_06130.
CTP <=> dCTP. CTP + Formate <=> dCTP + CO2 + H2O (R11636, EC 1.1.98.6). Catalysed by ribonucleoside-triphosphate reductase (formate): SEET0819_06130.
Glutaconyl-1-CoA <=> Crotonoyl-CoA. Glutaconyl-1-CoA <=> Crotonoyl-CoA + CO2 (R03028, EC 1.3.8.6, 7.2.4.5). Catalysed by carboxybiotin decarboxylase: SEET0819_00360, SEET0819_07165, SEET0819_10780.
D-Lysine <=> Cadaverine. D-Lysine <=> Cadaverine + CO2 (R12305, EC 4.1.1.116). Catalysed by D-ornithine/D-lysine decarboxylase: SEET0819_18895.
L-Serine <=> D-Serine (R00589, EC 5.1.1.10). Catalysed by amino-acid racemase: SEET0819_21945.
D-Serine <=> Pyruvate. D-Serine <=> Pyruvate + Ammonia (R00221, EC 4.3.1.18). Catalysed by D-serine dehydratase: SEET0819_02840.
L-Serine <=> Dehydroalanine. L-Serine <=> Dehydroalanine + H2O (R00590, EC 4.3.1.17). Catalysed by L-serine dehydratase: SEET0819_15880, SEET0819_18155, SEET0819_21720, SEET0819_23210.
L-Serine <=> 5,10-Methylenetetrahydromethanopterin. L-Serine + 5,6,7,8-Tetrahydromethanopterin <=> 5,10-Methylenetetrahydromethanopterin + Glycine + H2O (R09099, EC 2.1.2.1). Catalysed by glycine hydroxymethyltransferase: SEET0819_20230.
D-Glycerate <=> 2-Hydroxy-3-oxopropanoate. D-Glycerate + NAD+ <=> 2-Hydroxy-3-oxopropanoate + NADH + H+ (R01745, EC 1.1.1.60). Catalysed by 2-hydroxy-3-oxopropionate reductase: SEET0819_09555, garR (SEET0819_23245).
D-Glycerate <=> 2-Hydroxy-3-oxopropanoate. D-Glycerate + NADP+ <=> 2-Hydroxy-3-oxopropanoate + NADPH + H+ (R01747, EC 1.1.1.60). Catalysed by 2-hydroxy-3-oxopropionate reductase: SEET0819_09555, garR.
Chitobiose <=> N-Acetyl-D-glucosamine. Chitobiose + H2O <=> 2 N-Acetyl-D-glucosamine (R00022, EC 3.2.1.52). Catalysed by beta-N-acetylhexosaminidase: SEET0819_12690.
Uroporphyrinogen I <=> Coproporphyrinogen I. Uroporphyrinogen I <=> Coproporphyrinogen I + 4 CO2 (R04972, EC 4.1.1.37). Catalysed by uroporphyrinogen decarboxylase: hemE.
Heme <=> Heme O. Heme + H2O + trans,trans-Farnesyl diphosphate <=> Heme O + Diphosphate (R07411, EC 2.5.1.141). Catalysed by heme o synthase: SEET0819_09155.
Hydroxyproline <=> L-1-Pyrroline-3-hydroxy-5-carboxylate. Hydroxyproline + NAD+ <=> L-1-Pyrroline-3-hydroxy-5-carboxylate + NADH + H+ (R03291, EC 1.5.1.2). Catalysed by pyrroline-5-carboxylate reductase: SEET0819_08890.
Hydroxyproline <=> L-1-Pyrroline-3-hydroxy-5-carboxylate. Hydroxyproline + NADP+ <=> L-1-Pyrroline-3-hydroxy-5-carboxylate + NADPH + H+ (R03293, EC 1.5.1.2). Catalysed by pyrroline-5-carboxylate reductase: SEET0819_08890.
alpha-D-Ribose 1-phosphate <=> D-Ribose 5-phosphate (R01057, EC 5.4.2.2, 5.4.2.7). Catalysed by phosphoglucomutase: SEET0819_10460; phosphopentomutase: SEET0819_06755.
UMP <=> UTP. UTP + H2O <=> UMP + Diphosphate (R00662, EC 3.6.1.9, 3.6.1.-). Catalysed by nucleoside triphosphate diphosphatase: mazG; nucleoside triphosphate pyrophosphatase: SEET0819_00460; UTP pyrophosphatase: SEET0819_23115.
UMP <=> Uridine. UMP + H2O <=> Uridine + Orthophosphate (R00963, EC 3.1.3.5, 3.1.3.-). Catalysed by 5'-nucleotidase: SEET0819_10375; 5'/3'-nucleotidase: surE; pyrimidine 5'-nucleotidase: SEET0819_06705; 5'-nucleotidase / UDP-sugar diphosphatase: ushA.
UMP <=> Uracil. UMP + Diphosphate <=> Uracil + 5-Phospho-alpha-D-ribose 1-diphosphate (R00966, EC 2.4.2.9). Catalysed by uracil phosphoribosyltransferase: upp (SEET0819_19950).
UMP <=> Uridine. UTP + Uridine <=> UDP + UMP (R00967). Catalysed by uridine kinase: SEET0819_17705.
UMP <=> Uridine. GTP + Uridine <=> GDP + UMP (R00968, EC 2.7.1.48). Catalysed by uridine kinase: SEET0819_17705.
UMP <=> Uridine. ITP + Uridine <=> IDP + UMP (R00970). Catalysed by uridine kinase: SEET0819_17705.
UMP <=> Uridine. dGTP + Uridine <=> dGDP + UMP (R01880). Catalysed by uridine kinase: SEET0819_17705.
UMP <=> Uridine. dTTP + Uridine <=> dTDP + UMP (R02097). Catalysed by uridine kinase: SEET0819_17705.
UMP <=> Uridine. dCTP + Uridine <=> dCDP + UMP (R02327). Catalysed by uridine kinase: SEET0819_17705.
UMP <=> Uridine. dUTP + Uridine <=> dUDP + UMP (R02332). Catalysed by uridine kinase: SEET0819_17705.
UMP <=> Uracil. UMP + H2O <=> Uracil + D-Ribose 5-phosphate (R12955, EC 3.2.2.10). Catalysed by pyrimidine/purine-5'-nucleotide nucleosidase: SEET0819_21710.
Riboflavin <=> FMN. FMN + H2O <=> Riboflavin + Orthophosphate (R00548, EC 3.1.3.102, 3.1.3.2). Catalysed by acid phosphatase (class B): aphA (SEET0819_05060); acid phosphatase (class A): SEET0819_05465; FMN hydrolase / 5-amino-6-(5-phospho-D-ribitylamino)uracil phosphatase: SEET0819_11270; FMN hydrolase / 5-amino-6-(5-phospho-D-ribitylamino)uracil phosphatase: SEET0819_03590.
Thiamin diphosphate <=> Thiamin monophosphate. Thiamin diphosphate + H2O <=> Thiamin monophosphate + Orthophosphate (R00615, EC 3.6.1.-). Catalysed by ribosome biogenesis GTPase / thiamine phosphate phosphatase: SEET0819_05620.
Thiamin diphosphate <=> Thiamin triphosphate. Thiamin diphosphate + ADP <=> Thiamin triphosphate + AMP (R11319, EC 2.7.4.3). Catalysed by adenylate kinase: adk.
Inositol 1-phosphate <=> myo-Inositol. Inositol 1-phosphate + H2O <=> myo-Inositol + Orthophosphate (R01185, EC 3.1.3.25). Catalysed by myo-inositol-1(or 4)-monophosphatase: SEET0819_20185.
myo-Inositol <=> 2,4,6/3,5-Pentahydroxycyclohexanone. myo-Inositol + NAD+ <=> 2,4,6/3,5-Pentahydroxycyclohexanone + NADH + H+ (R01183, EC 1.1.1.18). Catalysed by myo-inositol 2-dehydrogenase / D-chiro-inositol 1-dehydrogenase: SEET0819_06000, SEET0819_06035.
2,4,6/3,5-Pentahydroxycyclohexanone <=> 3D-3,5/4-Trihydroxycyclohexane-1,2-dione. 2,4,6/3,5-Pentahydroxycyclohexanone <=> 3D-3,5/4-Trihydroxycyclohexane-1,2-dione + H2O (R02782, EC 4.2.1.44). Catalysed by inosose dehydratase: SEET0819_05995.
3D-3,5/4-Trihydroxycyclohexane-1,2-dione <=> 5-Deoxy-D-glucuronate. 3D-3,5/4-Trihydroxycyclohexane-1,2-dione + H2O <=> 5-Deoxy-D-glucuronate (R08603, EC 3.7.1.22). Catalysed by 3D-(3,5/4)-trihydroxycyclohexane-1,2-dione acylhydrolase (decyclizing): SEET0819_06030.
5-Deoxy-D-glucuronate <=> 2-Deoxy-5-keto-D-gluconic acid (R08503, EC 5.3.1.30). Catalysed by 5-deoxy-glucuronate isomerase: SEET0819_05980.
Menaquinone <=> Menaquinol. Menaquinone + H+ + NADH <=> Menaquinol + NAD+ (R02964, EC 1.6.5.2). Catalysed by NAD(P)H dehydrogenase (quinone): SEET0819_12250; NAD(P)H dehydrogenase (quinone): SEET0819_05875.
2-Polyprenyl-6-methoxyphenol <=> 2-Polyprenyl-6-methoxy-1,4-benzoquinone. 2-Polyprenyl-6-methoxyphenol + Oxygen <=> 2-Polyprenyl-6-methoxy-1,4-benzoquinone + H2O (R08773, EC 1.14.13.-). Catalysed by 2-octaprenyl-6-methoxyphenol hydroxylase: SEET0819_22265.
2-Polyprenyl-6-methoxy-1,4-benzoquinone <=> 2-Polyprenyl-3-methyl-6-methoxy-1,4-benzoquinone. 2-Polyprenyl-6-methoxy-1,4-benzoquinone + S-Adenosyl-L-methionine <=> 2-Polyprenyl-3-methyl-6-methoxy-1,4-benzoquinone + S-Adenosyl-L-homocysteine (R08774). Catalysed by demethylmenaquinone methyltransferase / 2-methoxy-6-polyprenyl-1,4-benzoquinol methylase: ubiE.
2-Polyprenyl-3-methyl-6-methoxy-1,4-benzoquinone <=> 2-Polyprenyl-3-methyl-5-hydroxy-6-methoxy-1,4-benzoquinone. 2-Polyprenyl-3-methyl-6-methoxy-1,4-benzoquinone + Reduced acceptor + Oxygen <=> 2-Polyprenyl-3-methyl-5-hydroxy-6-methoxy-1,4-benzoquinone + Acceptor + H2O (R08775, EC 1.14.13.-). Catalysed by 3-demethoxyubiquinol 3-hydroxylase: ubiF.
Links Ubiquinol and Ubiquinone. 2 Ubiquinol + Oxygen + 4 H+ <=> 2 Ubiquinone + 2 H2O + 4 H+ (R11325, EC 7.1.1.7). Catalysed by cytochrome bd ubiquinol oxidase subunit I: SEET0819_08755, SEET0819_10635, SEET0819_15710; cytochrome bd ubiquinol oxidase subunit II: SEET0819_08760, SEET0819_10640, SEET0819_15715.
Links Ubiquinol and Ubiquinone. 2 Ubiquinol + Oxygen + 8 H+ <=> 2 Ubiquinone + 2 H2O + 8 H+ (R11335, EC 7.1.1.3). Catalysed by cytochrome o ubiquinol oxidase subunit II: SEET0819_09175; cytochrome o ubiquinol oxidase subunit I: SEET0819_09170.
meso-2,6-Diaminoheptanedioate <=> UDP-N-acetylmuramoyl-L-alanyl-gamma-D-glutamyl-meso-2,6-diaminopimelate. ATP + UDP-N-acetylmuramoyl-L-alanyl-D-glutamate + meso-2,6-Diaminoheptanedioate <=> ADP + Orthophosphate + UDP-N-acetylmuramoyl-L-alanyl-gamma-D-glutamyl-meso-2,6-diaminopimelate (R02788, EC 6.3.2.13). Catalysed by UDP-N-acetylmuramoyl-L-alanyl-D-glutamate--2,6-diaminopimelate ligase: murE (SEET0819_07495).
UDP-N-acetylmuramoyl-L-alanyl-gamma-D-glutamyl-meso-2,6-diaminopimelate <=> UDP-N-acetylmuramoyl-L-alanyl-D-glutamyl-6-carboxy-L-lysyl-D-alanyl-D-alanine. ATP + UDP-N-acetylmuramoyl-L-alanyl-gamma-D-glutamyl-meso-2,6-diaminopimelate + D-Alanyl-D-alanine <=> ADP + Orthophosphate + UDP-N-acetylmuramoyl-L-alanyl-D-glutamyl-6-carboxy-L-lysyl-D-alanyl-D-alanine (R04617, EC 6.3.2.10). Catalysed by UDP-N-acetylmuramoyl-tripeptide--D-alanyl-D-alanine ligase: murF (SEET0819_07500).
UDP-N-acetylmuramoyl-L-alanyl-D-glutamyl-6-carboxy-L-lysyl-D-alanyl-D-alanine <=> Undecaprenyl-diphospho-N-acetylmuramoyl-L-alanyl-D-glutamyl-meso-2,6-diaminopimeloyl-D-alanyl-D-alanine. UDP-N-acetylmuramoyl-L-alanyl-D-glutamyl-6-carboxy-L-lysyl-D-alanyl-D-alanine + di-trans,poly-cis-Undecaprenyl phosphate <=> UMP + Undecaprenyl-diphospho-N-acetylmuramoyl-L-alanyl-D-glutamyl-meso-2,6-diaminopimeloyl-D-alanyl-D-alanine (R05630, EC 2.7.8.13). Catalysed by phospho-N-acetylmuramoyl-pentapeptide-transferase: mraY (SEET0819_07505).
Undecaprenyl-diphospho-N-acetylmuramoyl-L-alanyl-D-glutamyl-meso-2,6-diaminopimeloyl-D-alanyl-D-alanine <=> Undecaprenyl-diphospho-N-acetylmuramoyl-(N-acetylglucosamine)-L-alanyl-D-glutamyl-meso-2,6-diaminopimeloyl-D-alanyl-D-alanine. Undecaprenyl-diphospho-N-acetylmuramoyl-L-alanyl-D-glutamyl-meso-2,6-diaminopimeloyl-D-alanyl-D-alanine + UDP-N-acetyl-alpha-D-glucosamine <=> Undecaprenyl-diphospho-N-acetylmuramoyl-(N-acetylglucosamine)-L-alanyl-D-glutamyl-meso-2,6-diaminopimeloyl-D-alanyl-D-alanine + UDP (R05032, EC 2.4.1.227). Catalysed by UDP-N-acetylglucosamine--N-acetylmuramyl-(pentapeptide) pyrophosphoryl-undecaprenol N-acetylglucosamine transferase: murG (SEET0819_07520).
UDP-glucose <=> D-Glucose 1-phosphate. UDP-glucose + H2O <=> UMP + D-Glucose 1-phosphate (R00287, EC 3.6.1.9). Catalysed by nucleoside triphosphate diphosphatase: mazG.
Sucrose <=> D-Glucose + D-Fructose. Sucrose + H2O <=> D-Fructose + D-Glucose (R00801, EC 3.2.1.20). Catalysed by alpha-glucosidase: SEET0819_08970.
alpha,alpha-Trehalose <=> D-Glucose. alpha,alpha-Trehalose + H2O <=> 2 D-Glucose (R00010, EC 3.2.1.28). Catalysed by alpha,alpha-trehalase: treF (SEET0819_01735), treA (SEET0819_15730).
UDP-glucose <=> alpha,alpha'-Trehalose 6-phosphate. UDP-glucose + alpha-D-Glucose 6-phosphate <=> UDP + alpha,alpha'-Trehalose 6-phosphate (R02737, EC 2.4.1.15). Catalysed by trehalose 6-phosphate synthase: SEET0819_16650.
alpha,alpha'-Trehalose 6-phosphate <=> D-Glucose. H2O + alpha,alpha'-Trehalose 6-phosphate <=> D-Glucose + D-Glucose 6-phosphate (R00837, EC 3.2.1.93). Catalysed by trehalose-6-phosphate hydrolase: SEET0819_06135.
alpha,alpha'-Trehalose 6-phosphate <=> alpha,alpha-Trehalose. alpha,alpha'-Trehalose 6-phosphate + H2O <=> alpha,alpha-Trehalose + Orthophosphate (R02778, EC 3.1.3.12). Catalysed by trehalose 6-phosphate phosphatase: SEET0819_16655.
UDP-glucose <=> Cellulose. UDP-glucose + Cellulose <=> UDP + Cellulose (R02889, EC 2.4.1.12). Catalysed by cellulose synthase (UDP-forming): bcsA (SEET0819_01815).
Cellobiose <=> D-Glucose. Cellobiose + H2O <=> 2 D-Glucose (R00306, EC 3.2.1.21). Catalysed by beta-glucosidase: SEET0819_18005.
Cellodextrin <=> Cellobiose. Cellodextrin + (n-2) H2O <=> (n-2) D-Glucose + Cellobiose (R02887, EC 3.2.1.21). Catalysed by beta-glucosidase: SEET0819_18005.
beta-D-Glucoside <=> D-Glucose. beta-D-Glucoside + H2O <=> D-Glucose + ROH (R03527, EC 3.2.1.21). Catalysed by beta-glucosidase: SEET0819_18005.
D-Glucarate <=> 5-Dehydro-4-deoxy-D-glucarate. D-Glucarate <=> 5-Dehydro-4-deoxy-D-glucarate + H2O (R02752, EC 4.2.1.40). Catalysed by glucarate dehydratase: gudD (SEET0819_21665).
5-Dehydro-4-deoxy-D-glucarate <=> 2-Hydroxy-3-oxopropanoate. 5-Dehydro-4-deoxy-D-glucarate <=> Pyruvate + 2-Hydroxy-3-oxopropanoate (R02754, EC 4.1.2.20). Catalysed by 2-dehydro-3-deoxyglucarate aldolase: SEET0819_23250.
D-Glucarate <=> 2-Dehydro-3-deoxy-D-glucarate. D-Glucarate <=> 2-Dehydro-3-deoxy-D-glucarate + H2O (R08056, EC 4.2.1.40). Catalysed by glucarate dehydratase: gudD.
L-Gulonate <=> D-Fructuronate. L-Gulonate + NAD+ <=> D-Fructuronate + NADH + H+ (R10848, EC 1.1.1.380). Catalysed by L-gulonate 5-dehydrogenase: SEET0819_14195.
3-Dehydro-L-gulonate <=> (4R,5S)-4,5,6-Trihydroxy-2,3-dioxohexanoate. 3-Dehydro-L-gulonate + NAD+ <=> (4R,5S)-4,5,6-Trihydroxy-2,3-dioxohexanoate + NADH + H+ (R02637, EC 1.1.1.130). Catalysed by 3-dehydro-L-gulonate 2-dehydrogenase: SEET0819_02100.
3-Dehydro-L-gulonate <=> (4R,5S)-4,5,6-Trihydroxy-2,3-dioxohexanoate. 3-Dehydro-L-gulonate + NADP+ <=> (4R,5S)-4,5,6-Trihydroxy-2,3-dioxohexanoate + NADPH + H+ (R02639, EC 1.1.1.130). Catalysed by 3-dehydro-L-gulonate 2-dehydrogenase: SEET0819_02100.
3-Dehydro-L-gulonate <=> 3-Dehydro-L-gulonate 6-phosphate. 3-Dehydro-L-gulonate + ATP <=> 3-Dehydro-L-gulonate 6-phosphate + ADP (R07127, EC 2.7.1.53). Catalysed by L-xylulokinase: SEET0819_02130.
L-Xylulose <=> L-Xylulose 5-phosphate. ATP + L-Xylulose <=> ADP + L-Xylulose 5-phosphate (R01901, EC 2.7.1.53). Catalysed by L-xylulokinase: SEET0819_02130.
L-Xylulose <=> L-Xylulose 1-phosphate. ATP + L-Xylulose <=> ADP + L-Xylulose 1-phosphate (R01902, EC 2.7.1.5). Catalysed by rhamnulokinase: rhaB (SEET0819_04075).
L-Xylulose 1-phosphate <=> Glycolaldehyde. L-Xylulose 1-phosphate <=> Glycerone phosphate + Glycolaldehyde (R01785, EC 4.1.2.19). Catalysed by rhamnulose-1-phosphate aldolase: SEET0819_04065.
L-Arabinose <=> L-Ribulose (R01761, EC 5.3.1.4). Catalysed by L-arabinose isomerase: SEET0819_07390.
O-Succinyl-L-homoserine <=> 2-Oxobutanoate. O-Succinyl-L-homoserine + H2O <=> 2-Oxobutanoate + Succinate + Ammonia (R00999, EC 2.5.1.48). Catalysed by cystathionine gamma-synthase: SEET0819_04345.
O-Succinyl-L-homoserine <=> L-Homocysteine. O-Succinyl-L-homoserine + Hydrogen sulfide <=> L-Homocysteine + Succinate (R01288, EC 2.5.1.48). Catalysed by cystathionine gamma-synthase: SEET0819_04345.
Indolepyruvate <=> Indole-3-acetaldehyde. Indolepyruvate <=> Indole-3-acetaldehyde + CO2 (R01974, EC 4.1.1.74). Catalysed by indolepyruvate decarboxylase: SEET0819_19470.
3,4-Dihydroxyphenylacetaldehyde <=> 3,4-Dihydroxyphenylacetate. 3,4-Dihydroxyphenylacetaldehyde + NAD+ + H2O <=> 3,4-Dihydroxyphenylacetate + NADH + H+ (R03300, EC 1.2.1.39). Catalysed by phenylacetaldehyde dehydrogenase: SEET0819_22650.
3-Hydroxyanthranilate <=> Cinnavalininate. 2 3-Hydroxyanthranilate + 4 Oxygen <=> Cinnavalininate + 2 Superoxide + 2 Hydrogen peroxide + 2 H+ (R02670, EC 1.11.1.21, 1.11.1.6). Catalysed by catalase: katE (SEET0819_13240); catalase-peroxidase: SEET0819_04380.
Nicotinate D-ribonucleotide <=> Nicotinate. Nicotinate D-ribonucleotide + Diphosphate + ADP + Orthophosphate <=> Nicotinate + 5-Phospho-alpha-D-ribose 1-diphosphate + ATP + H2O + H+ (R01724, EC 6.3.4.21). Catalysed by nicotinate phosphoribosyltransferase: SEET0819_11935.
Nicotinate <=> Nicotinamide. Nicotinamide + H2O <=> Nicotinate + Ammonia (R01268, EC 3.5.1.19). Catalysed by nicotinamidase/pyrazinamidase: SEET0819_13115.
Nicotinate D-ribonucleotide <=> Deamino-NAD+. Deamino-NAD+ + H2O <=> AMP + Nicotinate D-ribonucleotide (R03004, EC 3.6.1.22, 3.6.1.9). Catalysed by NAD+ diphosphatase: nudC (SEET0819_04625); nucleoside triphosphate diphosphatase: mazG.
Nicotinate D-ribonucleotide <=> Nicotinate D-ribonucleoside. Nicotinate D-ribonucleotide + H2O <=> Nicotinate D-ribonucleoside + Orthophosphate (R03346, EC 3.1.3.5). Catalysed by 5'-nucleotidase: SEET0819_10375; 5'/3'-nucleotidase: surE; 5'-nucleotidase / UDP-sugar diphosphatase: ushA.
Nicotinate D-ribonucleoside <=> Nicotinate. Nicotinate D-ribonucleoside + Orthophosphate <=> Nicotinate + alpha-D-Ribose 1-phosphate + H+ (R02295, EC 2.4.2.1). Catalysed by purine-nucleoside phosphorylase: SEET0819_19560; purine-nucleoside phosphorylase: deoD.
NAD+ <=> NADP+. ATP + NAD+ <=> ADP + NADP+ (R00104, EC 2.7.1.23). Catalysed by NAD+ kinase: ppnK (SEET0819_20590).
NAD+ <=> NADP+. NADPH + NAD+ <=> NADP+ + NADH (R00112, EC 1.6.1.1). Catalysed by NAD(P) transhydrogenase: SEET0819_04440.
NAD+ <=> Nicotinamide. NAD+ + Histone N6-acetyl-L-lysine + H2O <=> Nicotinamide + Histone-L-lysine + O-Acetyl-ADP-ribose + H+ (R10633, EC 2.3.1.286). Catalysed by NAD-dependent protein deacetylase/lipoamidase: SEET0819_12750.
NAD+ <=> Nicotinamide. NAD+ + Protein N6-acetyl-L-lysine + H2O <=> Nicotinamide + Protein lysine + O-Acetyl-ADP-ribose + H+ (R10634, EC 2.3.1.286). Catalysed by NAD-dependent protein deacetylase/lipoamidase: SEET0819_12750.
NAD+ <=> NADP+. NADPH + NAD+ + H+ <=> NADP+ + NADH + H+ (R13176, EC 7.1.1.1). Catalysed by proton-translocating NAD(P)+ transhydrogenase subunit alpha: pntA (SEET0819_14055); proton-translocating NAD(P)+ transhydrogenase subunit beta: pntB (SEET0819_14060).
dGDP <=> dGTP. dGTP + Pyruvate <=> dGDP + Phosphoenolpyruvate (R01858, EC 2.7.1.40). Catalysed by pyruvate kinase: SEET0819_02020, SEET0819_13540, SEET0819_16150.
dGDP <=> dGMP. ATP + dGMP <=> ADP + dGDP (R02090, EC 2.7.4.8). Catalysed by guanylate kinase: gmk.
dCDP <=> dCMP. ATP + dCMP <=> ADP + dCDP (R01665, EC 2.7.4.25). Catalysed by CMP/dCMP kinase: cmk.
2-(alpha-D-Mannosyl)-3-phosphoglycerate <=> 2-O-(alpha-D-Mannosyl)-D-glycerate. 2-(alpha-D-Mannosyl)-3-phosphoglycerate + H2O <=> 2-O-(alpha-D-Mannosyl)-D-glycerate + Orthophosphate (R05790, EC 3.1.3.70). Catalysed by mannosyl-3-phosphoglycerate phosphatase: SEET0819_16935.
L-Alanine <=> D-Alanine (R00401, EC 5.1.1.1). Catalysed by alanine racemase: alr (SEET0819_05050), SEET0819_15760.
Formate <=> CO2. Formate + NAD+ <=> H+ + CO2 + NADH (R00519, EC 1.17.1.9). Catalysed by formate dehydrogenase major subunit: SEET0819_04015, SEET0819_04020; formate dehydrogenase iron-sulfur subunit: SEET0819_04010; formate dehydrogenase subunit gamma: SEET0819_04005.
L-Citrulline <=> L-Arginine. L-Arginine + H2O <=> L-Citrulline + Ammonia (R00552, EC 3.5.3.6). Catalysed by arginine deiminase: SEET0819_06205.
L-Arginine <=> D-Arginine (R00567, EC 5.1.1.10). Catalysed by amino-acid racemase: SEET0819_21945.
Indole <=> L-Tryptophan. L-Serine + Indole <=> L-Tryptophan + H2O (R00674, EC 4.2.1.20). Catalysed by tryptophan synthase alpha chain: SEET0819_15375; tryptophan synthase beta chain: SEET0819_15370.
3-Dehydroshikimate <=> Shikimate. Shikimate + NAD+ <=> 3-Dehydroshikimate + NADH + H+ (R06847, EC 1.1.1.282). Catalysed by quinate/shikimate dehydrogenase: SEET0819_13440.
Pyridoxal phosphate <=> Pyridoxamine phosphate. Pyridoxamine phosphate + H2O + Oxygen <=> Pyridoxal phosphate + Ammonia + Hydrogen peroxide (R00277, EC 1.4.3.5). Catalysed by pyridoxamine 5'-phosphate oxidase: SEET0819_13900.
Pyridoxamine phosphate <=> Pyridoxamine. ATP + Pyridoxamine <=> ADP + Pyridoxamine phosphate (R02493, EC 2.7.1.35). Catalysed by pyridoxine kinase: SEET0819_13910, pdxK.
D-Glucono-1,5-lactone <=> D-Glucose. D-Glucose + Ubiquinone <=> D-Glucono-1,5-lactone + Ubiquinol (R06620, EC 1.1.5.2). Catalysed by quinoprotein glucose dehydrogenase: SEET0819_07740.
D-Gluconic acid <=> 6-Phospho-D-gluconate. ATP + D-Gluconic acid <=> ADP + 6-Phospho-D-gluconate (R01737, EC 2.7.1.12). Catalysed by gluconokinase: gntK (SEET0819_01295), idnK (SEET0819_06290).
2-Dehydro-3-deoxy-D-gluconate <=> (4S)-4,6-Dihydroxy-2,5-dioxohexanoate. 2-Dehydro-3-deoxy-D-gluconate + NAD+ <=> (4S)-4,6-Dihydroxy-2,5-dioxohexanoate + NADH + H+ (R01542, EC 1.1.1.127). Catalysed by 2-dehydro-3-deoxy-D-gluconate 5-dehydrogenase: SEET0819_21955.
O-Phospho-L-serine <=> L-Cysteine. O-Phospho-L-serine + Hydrogen sulfide <=> L-Cysteine + Orthophosphate (R07274, EC 2.5.1.47). Catalysed by cysteine synthase: SEET0819_09250, SEET0819_19600.
Thiamine <=> Thiamin monophosphate. ATP + Thiamine <=> ADP + Thiamin monophosphate (R02134, EC 2.7.1.89). Catalysed by thiamine kinase: thiK (SEET0819_12685).
Thymine <=> Thymidine. Thymidine + Orthophosphate <=> Thymine + 2-Deoxy-D-ribose 1-phosphate (R01570, EC 2.4.2.2, 2.4.2.4). Catalysed by thymidine phosphorylase: SEET0819_06750; purine/pyrimidine-nucleoside phosphorylase: SEET0819_08915.
Thymidine <=> dTMP. ATP + Thymidine <=> ADP + dTMP (R01567, EC 2.7.1.21). Catalysed by thymidine kinase: SEET0819_15490.
